One subsystem of Published model iVM679, a genome-scale metabolic model of an organism that the file does not name: 1 reaction.
The model file names no subsystems; reactions are grouped by the subsystem or pathway that their identifiers have in BiGG, VMH, KEGG or MetaCyc, so a group may be only a fragment of its pathway.

1. 2-oxoglutarate:ferredoxin oxidoreductase (decarboxylating)
   co2 + fdxrd + succoa <-> akg + coa + fdxox  (cytoplasm)

Subsystem: Citrate cycle (TCA cycle)